One subsystem of KBase model GCF_000259275.1, a genome-scale metabolic model of Helicobacter cetorum MIT 99-5656: 49 reactions and 20 genes.
The model file names no subsystems; reactions are grouped by the subsystem or pathway that their identifiers have in BiGG, VMH, KEGG or MetaCyc, so a group may be only a fragment of its pathway.

- H+ [extracellular space] + Fumarate [extracellular space] <=> H+ [cytosol] + Fumarate [cytosol]. Transport of dicarboxylates, extracellular (EC 2.A.56.-.-), encoded by HCD_RS01105.
- Succinate [extracellular space] + H+ [extracellular space] <=> Succinate [cytosol] + H+ [cytosol]. Transport of succinate, extracellular (EC 2.A.56.-.-), encoded by HCD_RS01105.
- H2O [cytosol] + ATP [cytosol] + L-methionine R-oxide [extracellular space] => ADP [cytosol] + Phosphate [cytosol] + H+ [cytosol] + L-methionine R-oxide [cytosol]. L-methionine R-oxide transport via ABC system, encoded by HCD_RS03765 and HCD_RS03830.
- H2O [cytosol] + ATP [cytosol] + Pb [cytosol] => ADP [cytosol] + Phosphate [cytosol] + H+ [cytosol] + Pb [extracellular space]. Lead (Pb+2) ABC transporter, encoded by HCD_RS04530.
- H2O [cytosol] + ATP [cytosol] + L-alanylglycine [extracellular space] => ADP [cytosol] + Phosphate [cytosol] + H+ [cytosol] + L-alanylglycine [cytosol]. oligopeptide-transporting ATPase (EC 3.6.3.23, 3.A.1.5.-), encoded by HCD_RS02610 or HCD_RS02615 or HCD_RS07210 or HCD_RS00380.
- H2O [cytosol] + ATP [cytosol] + ala-L-Thr-L [extracellular space] => ADP [cytosol] + Phosphate [cytosol] + H+ [cytosol] + ala-L-Thr-L [cytosol]. Dipeptide transport via ABC system (ala-thr) (EC 3.A.1.5.-), encoded by HCD_RS02610 or HCD_RS02615 or HCD_RS07210 or HCD_RS00380.
- PPi [cytosol] + H+ [cytosol] => PPi [extracellular space] + H+ [extracellular space]. phosphate ABC transporter permease protein, encoded by HCD_RS04455.
- H2O [cytosol] + ATP [cytosol] + ala-L-glu-L [extracellular space] => ADP [cytosol] + Phosphate [cytosol] + H+ [cytosol] + ala-L-glu-L [cytosol]. Dipeptide transport via ABC system (ala-glu) (EC 3.A.1.5.-), encoded by HCD_RS02610 or HCD_RS02615 or HCD_RS07210 or HCD_RS00380.
- H+ [extracellular space] + L-Leucine [extracellular space] <=> H+ [cytosol] + L-Leucine [cytosol]. Branched chain amino acid:H+ symporter (Leucine), encoded by HCD_RS04880.
- H2O [cytosol] + ATP [cytosol] + Cys-Gly [extracellular space] => ADP [cytosol] + Phosphate [cytosol] + H+ [cytosol] + Cys-Gly [cytosol]. oligopeptide-transporting ATPase (EC 3.6.3.23, 3.A.1.5.-), encoded by HCD_RS02610 or HCD_RS02615 or HCD_RS07210 or HCD_RS00380.
- H2O [cytosol] + ATP [cytosol] + Ni2+ [extracellular space] => ADP [cytosol] + Phosphate [cytosol] + H+ [cytosol] + Ni2+ [cytosol]. nickel transport via ABC system (EC 3.6.3.24, 7.2.2.i), encoded by HCD_RS06425.
- H2O [cytosol] + ATP [cytosol] + Gly-Met [extracellular space] => ADP [cytosol] + Phosphate [cytosol] + H+ [cytosol] + Gly-Met [cytosol]. oligopeptide-transporting ATPase (EC 3.6.3.23, 3.A.1.5.-), encoded by HCD_RS02610 or HCD_RS02615 or HCD_RS07210 or HCD_RS00380.
- 0.5 O2 [cytosol] + 2.5 H+ [cytosol] + Ubiquinol-8 [cytosol] => H2O [cytosol] + 2.5 H+ [extracellular space] + Ubiquinone-8 [cytosol]. cytochrome oxidase bo3 (ubiquinol-8: 2.5 protons), encoded by HCD_RS03895 and HCD_RS03900.
- H2O [cytosol] + ATP [cytosol] + ala-L-asp-L [extracellular space] => ADP [cytosol] + Phosphate [cytosol] + H+ [cytosol] + ala-L-asp-L [cytosol]. oligopeptide-transporting ATPase (EC 3.6.3.23, 3.A.1.5.-), encoded by HCD_RS02610 or HCD_RS02615 or HCD_RS07210 or HCD_RS00380.
- H+ [extracellular space] + L-Isoleucine [extracellular space] <=> H+ [cytosol] + L-Isoleucine [cytosol]. Branched chain amino acid:H+ symporter (Isoleucine), encoded by HCD_RS04880.
- H2O [cytosol] + ATP [cytosol] + Gly-Phe [extracellular space] => ADP [cytosol] + Phosphate [cytosol] + H+ [cytosol] + Gly-Phe [cytosol]. Gly-Phe ABC transporters (EC 3.A.1.5.-), encoded by HCD_RS02610 or HCD_RS02615 or HCD_RS07210 or HCD_RS00380.
- L-Serine [extracellular space] + H+ [extracellular space] <=> L-Serine [cytosol] + H+ [cytosol]. SERt2 (EC 2.A.42.-.-), encoded by HCD_RS07755.
- L-Aspartate [extracellular space] + H+ [extracellular space] <=> L-Aspartate [cytosol] + H+ [cytosol]. Aspartate-H+ symport, encoded by HCD_RS01105.
- H2O [cytosol] + ATP [cytosol] + Gly-Cys [extracellular space] => ADP [cytosol] + Phosphate [cytosol] + H+ [cytosol] + Gly-Cys [cytosol]. Gly-Cys ABC transporters (EC 3.A.1.5.-), encoded by HCD_RS02610 or HCD_RS02615 or HCD_RS07210 or HCD_RS00380.
- H2O [cytosol] + ATP [cytosol] + Gly-Gln [extracellular space] => ADP [cytosol] + Phosphate [cytosol] + H+ [cytosol] + Gly-Gln [cytosol]. oligopeptide-transporting ATPase (EC 3.6.3.23, 3.A.1.5.-), encoded by HCD_RS02610 or HCD_RS02615 or HCD_RS07210 or HCD_RS00380.
- H+ [extracellular space] + L-Asparagine [extracellular space] <=> H+ [cytosol] + L-Asparagine [cytosol]. L-asparagine transport in via proton symport, encoded by HCD_RS01105.
- L-Malate [extracellular space] + Na+ [extracellular space] <=> L-Malate [cytosol] + Na+ [cytosol]. Na+/malate symporter, encoded by HCD_RS03285.
- H+ [extracellular space] + L-Malate [extracellular space] <=> H+ [cytosol] + L-Malate [cytosol]. Maltose permease MAL31 (EC 2.A.56.-.-), encoded by HCD_RS01105 or HCD_RS03285.
- Phosphate [extracellular space] + H+ [extracellular space] <=> Phosphate [cytosol] + H+ [cytosol]. Inorganic phosphate transporter (EC 2.A.20.-.-), encoded by HCD_RS04455.
- H2O [cytosol] + ATP [cytosol] + Gly-Tyr [extracellular space] => ADP [cytosol] + Phosphate [cytosol] + H+ [cytosol] + Gly-Tyr [cytosol]. Gly-Try ABC transporters (EC 3.A.1.5.-), encoded by HCD_RS02610 or HCD_RS02615 or HCD_RS07210 or HCD_RS00380.
- H+ [cytosol] + Na+ [extracellular space] <=> H+ [extracellular space] + Na+ [cytosol]. Proton sodium antiport, encoded by HCD_RS03960 or HCD_RS02820 or HCD_RS02820.
- Co2+ [cytosol] <=> Co2+ [extracellular space]. cobalt transport in/out via permease (no H+), encoded by HCD_RS04335.
- H2O [cytosol] + ATP [cytosol] + L-Methionine S-oxide [extracellular space] => ADP [cytosol] + Phosphate [cytosol] + H+ [cytosol] + L-Methionine S-oxide [cytosol]. L-methionine S-oxide transport via ABC system, encoded by HCD_RS03765 and HCD_RS03830.
- 2-Oxoglutarate [extracellular space] + H+ [extracellular space] <=> 2-Oxoglutarate [cytosol] + H+ [cytosol]. Transport of a-ketoglutarate, extracellular (EC 2.A.1.6.-), encoded by HCD_RS03285 or HCD_RS06490.
- H2O [cytosol] + ATP [cytosol] + Ala-Leu [extracellular space] => ADP [cytosol] + Phosphate [cytosol] + H+ [cytosol] + Ala-Leu [cytosol]. oligopeptide-transporting ATPase (EC 3.6.3.23, 3.A.1.5.-), encoded by HCD_RS02610 or HCD_RS02615 or HCD_RS07210 or HCD_RS00380.
- H2O [cytosol] + ATP [cytosol] + gly-asp-L [extracellular space] => ADP [cytosol] + Phosphate [cytosol] + H+ [cytosol] + gly-asp-L [cytosol]. oligopeptide-transporting ATPase (EC 3.6.3.23), encoded by HCD_RS02610 or HCD_RS02615 or HCD_RS07210 or HCD_RS00380.
- H2O [cytosol] + ATP [cytosol] + gly-pro-L [extracellular space] => ADP [cytosol] + Phosphate [cytosol] + H+ [cytosol] + gly-pro-L [cytosol]. Dipeptide transport via ABC system (gly-pro-L) (EC 3.A.1.5.-), encoded by HCD_RS02610 or HCD_RS02615 or HCD_RS07210 or HCD_RS00380.
- Sulfate [extracellular space] + H+ [extracellular space] <=> Sulfate [cytosol] + H+ [cytosol]. sulfate transport in via proton symport (EC 2.A.53.-.-), encoded by HCD_RS07140.
- H2O [cytosol] + ATP [cytosol] + Gly-Leu [extracellular space] => ADP [cytosol] + Phosphate [cytosol] + H+ [cytosol] + Gly-Leu [cytosol]. Gly-Leu ABC transporters (EC 3.A.1.5.-), encoded by HCD_RS02610 or HCD_RS02615 or HCD_RS07210 or HCD_RS00380.
- O2 [extracellular space] <=> O2 [cytosol]. O2 transport via diffusion, no gene assigned.
- H2O [cytosol] + ATP [cytosol] + gly-glu-L [extracellular space] => ADP [cytosol] + Phosphate [cytosol] + H+ [cytosol] + gly-glu-L [cytosol]. Dipeptide transport via ABC system (gly-glu), encoded by HCD_RS02610 or HCD_RS02615 or HCD_RS07210 or HCD_RS00380.
- H+ [extracellular space] + L-Valine [extracellular space] <=> H+ [cytosol] + L-Valine [cytosol]. L-valine transport in via proton symport, encoded by HCD_RS04880.
- H2O [cytosol] + ATP [cytosol] + Ala-Gln [extracellular space] => ADP [cytosol] + Phosphate [cytosol] + H+ [cytosol] + Ala-Gln [cytosol]. oligopeptide-transporting ATPase (EC 3.6.3.23, 3.A.1.5.-), encoded by HCD_RS02610 or HCD_RS02615 or HCD_RS07210 or HCD_RS00380.
- H2O [cytosol] + ATP [cytosol] + met-L-ala-L [extracellular space] => ADP [cytosol] + Phosphate [cytosol] + H+ [cytosol] + met-L-ala-L [cytosol]. Dipeptide transport via ABC system (met-ala) (EC 3.A.1.5.-), encoded by HCD_RS02610 or HCD_RS02615 or HCD_RS07210 or HCD_RS00380.
- H2O [cytosol] + ATP [cytosol] + gly-asn-L [extracellular space] => ADP [cytosol] + Phosphate [cytosol] + H+ [cytosol] + gly-asn-L [cytosol]. Dipeptide transport via ABC system (gly-asn) (EC 3.A.1.5.-), encoded by HCD_RS02610 or HCD_RS02615 or HCD_RS07210 or HCD_RS00380.
- H2O [cytosol] + ATP [cytosol] + Ala-His [extracellular space] => ADP [cytosol] + Phosphate [cytosol] + H+ [cytosol] + Ala-His [cytosol]. oligopeptide-transporting ATPase (EC 3.6.3.23, 3.A.1.5.-), encoded by HCD_RS02610 or HCD_RS02615 or HCD_RS07210 or HCD_RS00380.
- CO2 [extracellular space] <=> CO2 [cytosol]. CO2 transporter via diffusion, no gene assigned.
- Zn2+ [extracellular space] + H+ [cytosol] + K+ [cytosol] => Zn2+ [cytosol] + H+ [extracellular space] + K+ [extracellular space]. ZN2t4, no gene assigned.
- Cl- [extracellular space] => Cl- [cytosol]. chlorideion transport out via diffusion, no gene assigned.
- NH3 [extracellular space] => NH3 [cytosol]. Ammonia transport via diffusion, no gene assigned.
- H2O [cytosol] + ATP [cytosol] + Cu2+ [extracellular space] => ADP [cytosol] + Phosphate [cytosol] + Cu2+ [cytosol] + H+ [cytosol]. Copper transport via ABC system, encoded by HCD_RS04530.
- H2O [cytosol] + ATP [cytosol] + Cu2+ [cytosol] => ADP [cytosol] + Phosphate [cytosol] + Cu2+ [extracellular space] + H+ [cytosol]. Copper-transporting ATPase (EC 3.6.3.-, 3.6.3.4, 3.A.3.-.-), encoded by HCD_RS04530.
- H2O [cytosol] + ATP [cytosol] + Mg [extracellular space] => ADP [cytosol] + Phosphate [cytosol] + H+ [cytosol] + Mg [cytosol]. Mg2+-importing ATPase (EC 3.6.3.2, 7.2.2.m), no gene assigned.
- Mg [cytosol] <=> Mg [extracellular space]. magnesium transport in/out via permease (no H+) (EC 1.A.35.-.-), encoded by HCD_RS04335.

Genes: HCD_RS01105, HCD_RS03765, HCD_RS03830, HCD_RS04530, HCD_RS02610, HCD_RS02615, HCD_RS07210, HCD_RS00380, HCD_RS04455, HCD_RS04880, HCD_RS06425, HCD_RS03895, HCD_RS03900, HCD_RS07755, HCD_RS03285, HCD_RS03960, HCD_RS02820, HCD_RS04335, HCD_RS06490, HCD_RS07140

Subsystem: Transport